Pathway: Microbial metabolism in diverse environments - Geobacillus thermocatenulatus (part 2 of 2)
KEGG pathway gtm01120
Organism: Geobacillus thermocatenulatus (Prokaryotes > Bacteria > Bacilli > Geobacillus)
Genes are placed on KEGG's reference pathway by orthology. The organism may not use every step.

[Further reactions]
  (2R)-3-Sulfolactate <=> 3-Sulfopyruvate. (2R)-3-Sulfolactate + NAD+ <=> 3-Sulfopyruvate + NADH + H+ (R07136, EC 1.1.1.37). Catalysed by malate dehydrogenase: GT3921_05760.
  D-Galactonate <=> 2-Dehydro-3-deoxy-D-galactonate. D-Galactonate <=> 2-Dehydro-3-deoxy-D-galactonate + H2O (R03033, EC 4.2.1.6). Catalysed by galactonate dehydratase: GT3921_09775.
  L-Aspartate <=> 4-Phospho-L-aspartate. ATP + L-Aspartate <=> ADP + 4-Phospho-L-aspartate (R00480, EC 2.7.2.4). Catalysed by aspartate kinase: GT3921_02965, GT3921_13140.
  4-Phospho-L-aspartate <=> L-Aspartate 4-semialdehyde. L-Aspartate 4-semialdehyde + Orthophosphate + NADP+ <=> 4-Phospho-L-aspartate + NADPH + H+ (R02291, EC 1.2.1.11). Catalysed by aspartate-semialdehyde dehydrogenase: GT3921_13145.
  D-Altronate <=> 2-Dehydro-3-deoxy-D-gluconate. D-Altronate <=> 2-Dehydro-3-deoxy-D-gluconate + H2O (R01540, EC 4.2.1.7). Catalysed by altronate dehydratase small subunit: GT3921_09755; altronate dehydratase large subunit: GT3921_09760.
  3-Oxopropanoate <=> Acetyl-CoA. 3-Oxopropanoate + CoA + NAD+ <=> Acetyl-CoA + CO2 + NADH + H+ (R00705, EC 1.2.1.18, 1.2.1.27). Catalysed by malonate-semialdehyde dehydrogenase (acetylating) / methylmalonate-semialdehyde dehydrogenase: GT3921_09805, GT3921_12180.
  3-Oxopropanoate <=> Acetyl-CoA. 3-Oxopropanoate + CoA + NADP+ <=> Acetyl-CoA + CO2 + NADPH + H+ (R00706, EC 1.2.1.18). Catalysed by malonate-semialdehyde dehydrogenase (acetylating) / methylmalonate-semialdehyde dehydrogenase: GT3921_09805, GT3921_12180.
  D-Fructose 6-phosphate <=> D-Fructose 1,6-bisphosphate. ATP + D-Fructose 6-phosphate <=> ADP + D-Fructose 1,6-bisphosphate (R00756, EC 2.7.1.11). Catalysed by 6-phosphofructokinase 1: GT3921_05730.
  Oxaloacetate <=> Phosphoenolpyruvate. ATP + Oxaloacetate <=> ADP + Phosphoenolpyruvate + CO2 (R00341, EC 4.1.1.49). Catalysed by phosphoenolpyruvate carboxykinase (ATP): GT3921_05175.
  Nitrate <=> Nitrite. Nitrate + Hydroquinone <=> Nitrite + Quinone + H2O (R09497, EC 1.7.5.1). Catalysed by nitrate reductase / nitrite oxidoreductase, alpha subunit: GT3921_10370; nitrate reductase / nitrite oxidoreductase, beta subunit: GT3921_10365; nitrate reductase gamma subunit: GT3921_10355.
  Acetaldehyde <=> Acetate. Acetaldehyde + NAD+ + H2O <=> Acetate + NADH + H+ (R00710, EC 1.2.1.3). Catalysed by aldehyde dehydrogenase (NAD+): GT3921_00415, GT3921_09390.
  Acetaldehyde <=> Acetate. Acetaldehyde + NADP+ + H2O <=> Acetate + NADPH + H+ (R00711, EC 1.2.1.-). Catalysed by aldehyde dehydrogenase: GT3921_02945.
  Glycolate <=> Glyoxylate. Glycolate + Oxygen <=> Glyoxylate + Hydrogen peroxide (R00475, EC 1.1.3.15). Catalysed by glycolate dehydrogenase FAD-linked subunit: GT3921_11740; glycolate dehydrogenase FAD-binding subunit: GT3921_11750; glycolate dehydrogenase iron-sulfur subunit: GT3921_11745.
  Glycolate <=> Glyoxylate. Glycolate + Acceptor <=> Glyoxylate + Reduced acceptor (R00476, EC 1.1.99.14). Catalysed by glycolate dehydrogenase FAD-linked subunit: GT3921_11740; glycolate dehydrogenase FAD-binding subunit: GT3921_11750; glycolate dehydrogenase iron-sulfur subunit: GT3921_11745.
  Glycolate <=> Glyoxylate. Glycolate + NAD+ <=> Glyoxylate + NADH + H+ (R00717, EC 1.1.1.26). Catalysed by glyoxylate reductase: GT3921_04295.
  (S)-Malate <=> Glyoxylate. (S)-Malate + CoA <=> Acetyl-CoA + H2O + Glyoxylate (R00472, EC 2.3.3.9). Catalysed by malate synthase: GT3921_11735.
  Pyruvate <=> Phosphoenolpyruvate. ATP + Pyruvate <=> ADP + Phosphoenolpyruvate (R00200, EC 2.7.1.40). Catalysed by pyruvate kinase: GT3921_04030, GT3921_05735.
  Pyruvate <=> Acetyl-CoA. Pyruvate + CoA + NAD+ <=> Acetyl-CoA + CO2 + NADH + H+ (R00209, EC 1.2.1.104). Catalysed by pyruvate dehydrogenase E1 component subunit alpha: GT3921_02785, GT3921_14200; pyruvate dehydrogenase E1 component subunit beta: GT3921_02790, GT3921_14195; dihydrolipoyl dehydrogenase: GT3921_07580, GT3921_14185; pyruvate dehydrogenase E2 component (dihydrolipoyllysine-residue acetyltransferase): GT3921_02780, GT3921_14190.
  (S)-3-Hydroxybutanoyl-CoA <=> Acetoacetyl-CoA. (S)-3-Hydroxybutanoyl-CoA + NADP+ <=> Acetoacetyl-CoA + NADPH + H+ (R01976, EC 1.1.1.157). Catalysed by 3-hydroxybutyryl-CoA dehydrogenase: GT3921_01985, GT3921_09395, GT3921_12925.
  Adipyl-CoA <=> 5-Carboxy-2-pentenoyl-CoA. Adipyl-CoA + FAD <=> 5-Carboxy-2-pentenoyl-CoA + FADH2 (R06943, EC 1.3.99.-). Catalysed by acyl-CoA dehydrogenase: GT3921_00425.
  L-Glutamate <=> L-Glutamine. 2 L-Glutamate + NADP+ <=> L-Glutamine + 2-Oxoglutarate + NADPH + H+ (R00114, EC 1.4.1.13). Catalysed by glutamate synthase (NADPH) large chain: GT3921_12155; glutamate synthase (NADPH) small chain: GT3921_12150.
  L-Glutamate <=> 2-Oxoglutarate. L-Glutamate + NAD+ + H2O <=> 2-Oxoglutarate + Ammonia + NADH + H+ (R00243, EC 1.4.1.2). Catalysed by glutamate dehydrogenase: GT3921_00460, GT3921_08330.
  2-Oxoglutarate <=> Succinyl-CoA. 2-Oxoglutarate + CoA + NAD+ <=> Succinyl-CoA + CO2 + NADH + H+ (R08549, EC 1.2.1.105). Catalysed by 2-oxoglutarate dehydrogenase E1 component: GT3921_14370; dihydrolipoyl dehydrogenase: GT3921_07580, GT3921_14185; 2-oxoglutarate dehydrogenase E2 component (dihydrolipoamide succinyltransferase): GT3921_14365.
  L-Glutamyl-tRNA(Glu) <=> (S)-4-Amino-5-oxopentanoate. L-Glutamyl-tRNA(Glu) + NADPH + H+ <=> (S)-4-Amino-5-oxopentanoate + tRNA(Glu) + NADP+ (R04109, EC 1.2.1.70). Catalysed by glutamyl-tRNA reductase: GT3921_06215.
  (S)-4-Amino-5-oxopentanoate <=> 5-Aminolevulinate. 5-Aminolevulinate <=> (S)-4-Amino-5-oxopentanoate (R02272, EC 5.4.3.8). Catalysed by glutamate-1-semialdehyde 2,1-aminomutase: GT3921_06240, GT3921_16860.
  5-Aminolevulinate <=> Porphobilinogen. 2 5-Aminolevulinate <=> Porphobilinogen + 2 H2O (R00036, EC 4.2.1.24). Catalysed by porphobilinogen synthase: GT3921_06235.
  Porphobilinogen <=> Hydroxymethylbilane. 4 Porphobilinogen + H2O <=> Hydroxymethylbilane + 4 Ammonia (R00084, EC 2.5.1.61). Catalysed by hydroxymethylbilane synthase: GT3921_06225.
  Hydroxymethylbilane <=> Uroporphyrinogen III. Hydroxymethylbilane <=> Uroporphyrinogen III + H2O (R03165, EC 4.2.1.75). Catalysed by uroporphyrinogen-III synthase: GT3921_06230, GT3921_10350.
  Uroporphyrinogen III <=> Precorrin 2. 2 S-Adenosyl-L-methionine + Uroporphyrinogen III <=> 2 S-Adenosyl-L-homocysteine + Precorrin 2 (R03194, EC 2.1.1.107). Catalysed by uroporphyrin-III C-methyltransferase: GT3921_10540, GT3921_17155.
  Isocitrate <=> Glyoxylate. Isocitrate <=> Succinate + Glyoxylate (R00479, EC 4.1.3.1). Catalysed by isocitrate/methylisocitrate lyase: GT3921_16195.
  3-Phospho-D-glycerate <=> 3-Phosphonooxypyruvate. 3-Phospho-D-glycerate + NAD+ <=> 3-Phosphonooxypyruvate + NADH + H+ (R01513, EC 1.1.1.95). Catalysed by D-3-phosphoglycerate dehydrogenase / 2-oxoglutarate reductase: GT3921_08265, GT3921_09780.
  Glycerone phosphate <=> Methylglyoxal. Glycerone phosphate <=> Methylglyoxal + Orthophosphate (R01016, EC 4.2.3.3). Catalysed by methylglyoxal synthase: GT3921_08585.
  D-Ribose 5-phosphate <=> 5-Phospho-alpha-D-ribose 1-diphosphate. ATP + D-Ribose 5-phosphate <=> AMP + 5-Phospho-alpha-D-ribose 1-diphosphate (R01049, EC 2.7.6.1). Catalysed by ribose-phosphate pyrophosphokinase: GT3921_01180.
  Glutaryl-CoA <=> Glutaconyl-1-CoA. Glutaryl-CoA + Acceptor <=> Glutaconyl-1-CoA + Reduced acceptor (R05579, EC 1.3.99.32). Catalysed by glutaryl-CoA dehydrogenase (non-decarboxylating): GT3921_16995.
  D-Lysine <=> 6-Amino-2-oxohexanoate. D-Lysine + 2-Oxo acid <=> 6-Amino-2-oxohexanoate + D-Amino acid (R02851, EC 2.6.1.21). Catalysed by D-alanine transaminase: GT3921_16215.
  L-Serine <=> O-Acetyl-L-serine. L-Serine + Acetyl-CoA <=> O-Acetyl-L-serine + CoA (R00586, EC 2.3.1.30). Catalysed by serine O-acetyltransferase: GT3921_00910.
  Hydrogen sulfide + O-Acetyl-L-serine <=> Acetate + L-Cysteine. O-Acetyl-L-serine + Hydrogen sulfide <=> L-Cysteine + Acetate (R00897, EC 2.5.1.47). Catalysed by cysteine synthase: GT3921_01065, GT3921_11785.
  L-Serine <=> 5,10-Methylenetetrahydromethanopterin. L-Serine + 5,6,7,8-Tetrahydromethanopterin <=> 5,10-Methylenetetrahydromethanopterin + Glycine + H2O (R09099, EC 2.1.2.1). Catalysed by glycine hydroxymethyltransferase: GT3921_02115.
  2-Phospho-D-glycerate <=> 3-Phospho-D-glycerate (R01518, EC 5.4.2.12). Catalysed by 2,3-bisphosphoglycerate-independent phosphoglycerate mutase: GT3921_03835.
  alpha-D-Glucose 6-phosphate <=> beta-D-Fructose 6-phosphate (R02740, EC 5.3.1.9). Catalysed by glucose-6-phosphate isomerase: GT3921_04475.
  Formate <=> CO2. Formate + NAD+ <=> H+ + CO2 + NADH (R00519, EC 1.17.1.9). Catalysed by formate dehydrogenase major subunit: GT3921_16945.
  S-(Hydroxymethyl)glutathione <=> S-Formylglutathione. S-(Hydroxymethyl)glutathione + NAD+ <=> S-Formylglutathione + NADH + H+ (R06983, EC 1.1.1.284). Catalysed by S-(hydroxymethyl)glutathione dehydrogenase / alcohol dehydrogenase: GT3921_05565.
  D-Gluconic acid <=> 6-Phospho-D-gluconate. ATP + D-Gluconic acid <=> ADP + 6-Phospho-D-gluconate (R01737, EC 2.7.1.12). Catalysed by gluconokinase: GT3921_09880.
  L-Aspartate 4-semialdehyde <=> (2S,4S)-4-Hydroxy-2,3,4,5-tetrahydrodipicolinate. L-Aspartate 4-semialdehyde + Pyruvate <=> (2S,4S)-4-Hydroxy-2,3,4,5-tetrahydrodipicolinate + H2O (R10147, EC 4.3.3.7). Catalysed by 4-hydroxy-tetrahydrodipicolinate synthase: GT3921_03965, GT3921_13135.
  3-Hydroxypimeloyl-CoA <=> 3-Oxopimeloyl-CoA. 3-Hydroxypimeloyl-CoA + NAD+ <=> 3-Oxopimeloyl-CoA + NADH + H+ (R05305, EC 1.1.1.35). Catalysed by 3-hydroxyacyl-CoA dehydrogenase: GT3921_04085.
  3-Oxopimeloyl-CoA <=> Glutaryl-CoA. 3-Oxopimeloyl-CoA + CoA <=> Glutaryl-CoA + Acetyl-CoA (R05586, EC 2.3.1.16). Catalysed by acetyl-CoA acyltransferase: GT3921_04090, GT3921_05550, GT3921_12920.
  Urea <=> HCO3- + Ammonia. Urea + 2 H2O <=> HCO3- + 2 Ammonia (R13420, EC 3.5.1.5). Catalysed by urease subunit alpha: GT3921_09935; urease subunit beta: GT3921_09930; urease subunit gamma: GT3921_09925.
  Ammonia <=> L-Glutamine. ATP + L-Glutamate + Ammonia <=> ADP + Orthophosphate + L-Glutamine (R00253, EC 6.3.1.2). Catalysed by glutamine synthetase: GT3921_11250, GT3921_12885.
  Acrylic acid <=> Acrylamide. Acrylic acid + Ammonia <=> Acrylamide + H2O (R05551, EC 3.5.1.4). Catalysed by amidase: GT3921_08175.
  3'-Phosphoadenylyl sulfate <=> Adenylyl sulfate. 3'-Phosphoadenylyl sulfate + H2O <=> Adenylyl sulfate + Orthophosphate (R00508, EC 3.1.3.7). Catalysed by bifunctional oligoribonuclease and PAP phosphatase NrnA: GT3921_05695.
  O-Succinyl-L-homoserine + Hydrogen sulfide <=> L-Homocysteine + Succinate (R01288, EC 2.5.1.48). Catalysed by cystathionine gamma-synthase: GT3921_15100.
  Thiosulfate <=> Sulfite. Thiosulfate + Cyanide ion <=> Sulfite + Thiocyanate (R01931, EC 2.8.1.1). Catalysed by thiosulfate/3-mercaptopyruvate sulfurtransferase: GT3921_11605.
  Parapyruvate <=> Pyruvate. Parapyruvate <=> 2 Pyruvate (R00008, EC 4.1.3.17). Catalysed by 4-hydroxy-4-methyl-2-oxoglutarate aldolase: GT3921_15960.
  D-Glucose 1-phosphate <=> UDP-glucose. UTP + D-Glucose 1-phosphate <=> Diphosphate + UDP-glucose (R00289, EC 2.7.7.9). Catalysed by UTP--glucose-1-phosphate uridylyltransferase: GT3921_02330, GT3921_02470, GT3921_03035.
  UDP-glucose <=> UDP-glucuronate. UDP-glucose + H2O + 2 NAD+ <=> UDP-glucuronate + 2 NADH + 2 H+ (R00286, EC 1.1.1.22). Catalysed by UDPglucose 6-dehydrogenase: GT3921_02595, GT3921_15215.
  4-Carboxy-4-hydroxy-2-oxoadipate <=> Pyruvate + Oxaloacetate. 4-Carboxy-4-hydroxy-2-oxoadipate <=> Oxaloacetate + Pyruvate (R00350, EC 4.1.3.17). Catalysed by 4-hydroxy-4-methyl-2-oxoglutarate aldolase: GT3921_15960.
  Ethanol <=> Acetaldehyde. Ethanol + NAD+ <=> Acetaldehyde + NADH + H+ (R00754, EC 1.1.1.1). Catalysed by S-(hydroxymethyl)glutathione dehydrogenase / alcohol dehydrogenase: GT3921_05565; alcohol dehydrogenase, propanol-preferring: GT3921_15795.
  D-Fructose 1-phosphate <=> Glycerone phosphate. D-Fructose 1-phosphate <=> Glycerone phosphate + D-Glyceraldehyde (R02568, EC 4.1.2.13). Catalysed by fructose-bisphosphate aldolase, class II: GT3921_02030.
  alpha-D-Glucose <=> beta-D-Glucose (R01602, EC 5.1.3.3). Catalysed by aldose 1-epimerase: GT3921_10140.
  beta-D-Glucose <=> beta-D-Glucose 6-phosphate. ATP + beta-D-Glucose <=> ADP + beta-D-Glucose 6-phosphate (R01600, EC 2.7.1.2). Catalysed by glucokinase: GT3921_07255.
  alpha-D-Glucose <=> alpha-D-Glucose 6-phosphate. ATP + alpha-D-Glucose <=> ADP + alpha-D-Glucose 6-phosphate (R01786, EC 2.7.1.2). Catalysed by glucokinase: GT3921_07255.
  D-Glucose 1-phosphate <=> alpha-D-Glucose 6-phosphate (R00959, EC 5.4.2.2). Catalysed by phosphoglucomutase: GT3921_16590; phosphomannomutase / phosphoglucomutase: GT3921_17385.
  Butanal <=> Butanoyl-CoA. Butanal + CoA + NAD+ <=> Butanoyl-CoA + NADH + H+ (R01172, EC 1.2.1.10). Catalysed by acetaldehyde dehydrogenase (acetylating): GT3921_09505.
  Butanoyl-CoA <=> Crotonoyl-CoA. Butanoyl-CoA + FAD <=> FADH2 + Crotonoyl-CoA (R01175, EC 1.3.8.1). Catalysed by butyryl-CoA dehydrogenase: GT3921_01995.
  Benzoyl phosphate <=> Benzoate. Benzoyl phosphate + H2O <=> Benzoate + Orthophosphate (R01421, EC 3.6.1.7). Catalysed by acylphosphatase: GT3921_17165.
  L-Homoserine <=> O-Phospho-L-homoserine. ATP + L-Homoserine <=> ADP + O-Phospho-L-homoserine (R01771, EC 2.7.1.39). Catalysed by homoserine kinase: GT3921_04310.
  O-Phospho-L-homoserine <=> L-Threonine. O-Phospho-L-homoserine + H2O <=> L-Threonine + Orthophosphate (R01466, EC 4.2.3.1). Catalysed by threonine synthase: GT3921_04305, GT3921_10685.
  L-Threonine <=> Glycine. L-Threonine <=> Glycine + Acetaldehyde (R00751, EC 4.1.2.48). Catalysed by threonine aldolase: GT3921_05610.
  L-Homoserine <=> L-Aspartate 4-semialdehyde. L-Homoserine + NAD+ <=> L-Aspartate 4-semialdehyde + NADH + H+ (R01773, EC 1.1.1.3). Catalysed by homoserine dehydrogenase: GT3921_04300.
  L-Homoserine <=> L-Aspartate 4-semialdehyde. L-Homoserine + NADP+ <=> L-Aspartate 4-semialdehyde + NADPH + H+ (R01775, EC 1.1.1.3). Catalysed by homoserine dehydrogenase: GT3921_04300.
  L-Homoserine <=> O-Succinyl-L-homoserine. Succinyl-CoA + L-Homoserine <=> CoA + O-Succinyl-L-homoserine (R01777, EC 2.3.1.46). Catalysed by homoserine O-succinyltransferase/O-acetyltransferase: GT3921_10550.
  (S)-Lactate <=> Pyruvate. (S)-Lactate + NAD+ <=> Pyruvate + NADH + H+ (R00703, EC 1.1.1.27). Catalysed by L-lactate dehydrogenase: GT3921_16840.
  4-Hydroxyphenylacetate <=> 3,4-Dihydroxyphenylacetate. 4-Hydroxyphenylacetate + Oxygen + NADH + H+ <=> 3,4-Dihydroxyphenylacetate + NAD+ + H2O (R02698, EC 1.14.14.9). Catalysed by 4-hydroxyphenylacetate 3-monooxygenase: GT3921_03955.
  N-Succinyl-LL-2,6-diaminoheptanedioate <=> LL-2,6-Diaminoheptanedioate. N-Succinyl-LL-2,6-diaminoheptanedioate + H2O <=> Succinate + LL-2,6-Diaminoheptanedioate (R02734, EC 3.5.1.18). Catalysed by succinyl-diaminopimelate desuccinylase: GT3921_05270.
  LL-2,6-Diaminoheptanedioate <=> meso-2,6-Diaminoheptanedioate (R02735, EC 5.1.1.7). Catalysed by diaminopimelate epimerase: GT3921_04340.
  meso-2,6-Diaminoheptanedioate <=> L-Lysine. meso-2,6-Diaminoheptanedioate <=> L-Lysine + CO2 (R00451, EC 4.1.1.20). Catalysed by diaminopimelate decarboxylase: GT3921_07995.
  D-Fructose <=> D-Fructose 1-phosphate. Protein N(pi)-phospho-L-histidine + D-Fructose <=> Protein histidine + D-Fructose 1-phosphate (R03232, EC 2.7.1.202). Catalysed by fructose PTS system EIIBC or EIIC component: GT3921_10310.
  D-Allose 6-phosphate <=> D-Allulose 6-phosphate (R09030, EC 5.3.1.6). Catalysed by ribose 5-phosphate isomerase B: GT3921_02105.
  3-Hydroxy-3-(4-methylpent-3-en-1-yl)glutaryl-CoA <=> 7-Methyl-3-oxo-6-octenoyl-CoA. 3-Hydroxy-3-(4-methylpent-3-en-1-yl)glutaryl-CoA <=> 7-Methyl-3-oxo-6-octenoyl-CoA + Acetate (R08090, EC 4.1.3.4). Catalysed by hydroxymethylglutaryl-CoA lyase: GT3921_11415.
  7-Methyl-3-oxo-6-octenoyl-CoA <=> 5-Methylhex-4-enoyl-CoA + Acetyl-CoA. 7-Methyl-3-oxo-6-octenoyl-CoA + CoA <=> 5-Methylhex-4-enoyl-CoA + Acetyl-CoA (R08091, EC 2.3.1.16). Catalysed by acetyl-CoA acyltransferase: GT3921_04090, GT3921_05550, GT3921_12920.
  (2E)-5-Methylhexa-2,4-dienoyl-CoA <=> 3-Hydroxy-5-methylhex-4-enoyl-CoA. (2E)-5-Methylhexa-2,4-dienoyl-CoA + H2O <=> 3-Hydroxy-5-methylhex-4-enoyl-CoA (R08093, EC 4.2.1.17). Catalysed by enoyl-CoA hydratase: GT3921_09380.
  5-Methyl-3-oxo-4-hexenoyl-CoA <=> 3-Methylcrotonyl-CoA. 5-Methyl-3-oxo-4-hexenoyl-CoA + CoA <=> 3-Methylcrotonyl-CoA + Acetyl-CoA (R08095, EC 2.3.1.16). Catalysed by acetyl-CoA acyltransferase: GT3921_04090, GT3921_05550, GT3921_12920.
  O-Phospho-L-serine <=> 3-Phosphonooxypyruvate. O-Phospho-L-serine + 2-Oxoglutarate <=> 3-Phosphonooxypyruvate + L-Glutamate (R04173, EC 2.6.1.52). Catalysed by phosphoserine aminotransferase: GT3921_16330.
  2,3,4,5-Tetrahydrodipicolinate <=> (2S,4S)-4-Hydroxy-2,3,4,5-tetrahydrodipicolinate. 2,3,4,5-Tetrahydrodipicolinate + NAD+ + H2O <=> (2S,4S)-4-Hydroxy-2,3,4,5-tetrahydrodipicolinate + NADH + H+ (R04198, EC 1.17.1.8). Catalysed by 4-hydroxy-tetrahydrodipicolinate reductase: GT3921_08580.
  2,3,4,5-Tetrahydrodipicolinate <=> (2S,4S)-4-Hydroxy-2,3,4,5-tetrahydrodipicolinate. 2,3,4,5-Tetrahydrodipicolinate + NADP+ + H2O <=> (2S,4S)-4-Hydroxy-2,3,4,5-tetrahydrodipicolinate + NADPH + H+ (R04199, EC 1.17.1.8). Catalysed by 4-hydroxy-tetrahydrodipicolinate reductase: GT3921_08580.
  N-Succinyl-LL-2,6-diaminoheptanedioate <=> N-Succinyl-2-L-amino-6-oxoheptanedioate. N-Succinyl-LL-2,6-diaminoheptanedioate + 2-Oxoglutarate <=> N-Succinyl-2-L-amino-6-oxoheptanedioate + L-Glutamate (R04475, EC 2.6.1.17). Catalysed by acetylornithine/N-succinyldiaminopimelate aminotransferase: GT3921_15445.
  Chloroacetaldehyde <=> Chloroacetic acid. Chloroacetaldehyde + NAD+ + H2O <=> Chloroacetic acid + NADH + H+ (R05286, EC 1.2.1.3). Catalysed by aldehyde dehydrogenase (NAD+): GT3921_00415, GT3921_09390.
  trans-3-Chloro-2-propene-1-ol <=> trans-3-Chloroallyl aldehyde. trans-3-Chloro-2-propene-1-ol + NAD+ <=> trans-3-Chloroallyl aldehyde + NADH + H+ (R05233, EC 1.1.1.1). Catalysed by S-(hydroxymethyl)glutathione dehydrogenase / alcohol dehydrogenase: GT3921_05565; alcohol dehydrogenase, propanol-preferring: GT3921_15795.
  trans-3-Chloroallyl aldehyde <=> trans-3-Chloroacrylic acid. trans-3-Chloroallyl aldehyde + H2O <=> trans-3-Chloroacrylic acid + 2 H+ (R05237, EC 1.2.1.3). Catalysed by aldehyde dehydrogenase (NAD+): GT3921_00415, GT3921_09390.
  cis-3-Chloro-2-propene-1-ol <=> cis-3-Chloroallyl aldehyde. cis-3-Chloro-2-propene-1-ol + NAD+ <=> cis-3-Chloroallyl aldehyde + NADH + H+ (R05234, EC 1.1.1.1). Catalysed by S-(hydroxymethyl)glutathione dehydrogenase / alcohol dehydrogenase: GT3921_05565; alcohol dehydrogenase, propanol-preferring: GT3921_15795.
  cis-3-Chloroallyl aldehyde <=> cis-3-Chloroacrylic acid. cis-3-Chloroallyl aldehyde + H2O <=> cis-3-Chloroacrylic acid + 2 H+ (R05238, EC 1.2.1.3). Catalysed by aldehyde dehydrogenase (NAD+): GT3921_00415, GT3921_09390.
  Benzoylacetyl-CoA <=> Benzoyl-CoA. Benzoylacetyl-CoA + CoA <=> Benzoyl-CoA + Acetyl-CoA (R05506, EC 2.3.1.16). Catalysed by acetyl-CoA acyltransferase: GT3921_04090, GT3921_05550, GT3921_12920.
  D-Mannonate <=> 2-Dehydro-3-deoxy-D-gluconate. D-Mannonate <=> 2-Dehydro-3-deoxy-D-gluconate + H2O (R05606, EC 4.2.1.8). Catalysed by mannonate dehydratase: GT3921_12290.
  1-Hydroxymethylnaphthalene <=> 1-Naphthaldehyde. 1-Hydroxymethylnaphthalene + NAD+ <=> 1-Naphthaldehyde + NADH + H+ (R06917, EC 1.1.1.1). Catalysed by S-(hydroxymethyl)glutathione dehydrogenase / alcohol dehydrogenase: GT3921_05565; alcohol dehydrogenase, propanol-preferring: GT3921_15795.
  (2-Naphthyl)methanol <=> 2-Naphthaldehyde. (2-Naphthyl)methanol + NAD+ <=> 2-Naphthaldehyde + NADH + H+ (R06927, EC 1.1.1.1). Catalysed by S-(hydroxymethyl)glutathione dehydrogenase / alcohol dehydrogenase: GT3921_05565; alcohol dehydrogenase, propanol-preferring: GT3921_15795.
  2-Phenylacetamide <=> Phenylacetic acid. 2-Phenylacetamide + H2O <=> Phenylacetic acid + Ammonia (R02540, EC 3.5.1.4). Catalysed by amidase: GT3921_08175.
  Benzamide <=> Benzoate. Benzamide + H2O <=> Benzoate + Ammonia (R05590, EC 3.5.1.4). Catalysed by amidase: GT3921_08175.
  scyllo-Inositol <=> 2,4,6/3,5-Pentahydroxycyclohexanone. scyllo-Inositol + NADP+ <=> 2,4,6/3,5-Pentahydroxycyclohexanone + NADPH + H+ (R09954, EC 1.1.1.-). Catalysed by scyllo-inositol 2-dehydrogenase (NADP+): GT3921_02760.
  Methanesulfonic acid <=> Sulfite. Methanesulfonic acid + Reduced FMN + Oxygen <=> FMN + Sulfite + H2O + Formaldehyde (R10206, EC 1.14.14.34, 1.14.14.5). Catalysed by FMN reductase: GT3921_02920, GT3921_06020; alkanesulfonate monooxygenase: GT3921_02905, GT3921_06025.
  3,24-Dioxocholest-4-en-26-oyl-CoA <=> 3-Oxochol-4-en-24-oyl-CoA. 3,24-Dioxocholest-4-en-26-oyl-CoA + CoA <=> 3-Oxochol-4-en-24-oyl-CoA + Propanoyl-CoA (R13467, EC 2.3.1.16). Catalysed by acetyl-CoA acyltransferase: GT3921_04090, GT3921_05550, GT3921_12920.
  3,22-Dioxochol-4-en-24-oyl-CoA <=> 3-Oxopregnene-20-carboxyl-CoA. 3,22-Dioxochol-4-en-24-oyl-CoA + CoA <=> 3-Oxopregnene-20-carboxyl-CoA + Acetyl-CoA (R13471, EC 2.3.1.16). Catalysed by acetyl-CoA acyltransferase: GT3921_04090, GT3921_05550, GT3921_12920.
  3-[(3aS,4S,5R,7aS)-5-Hydroxy-7a-methyl-1-oxooctahydro-1H-inden-4-yl]-3-oxopropanoyl-CoA <=> (3aS,4S,5R,7aS)-5-Hydroxy-7a-methyl-1-oxooctahydro-1H-indene-4-carboxyl-CoA + Acetyl-CoA. 3-[(3aS,4S,5R,7aS)-5-Hydroxy-7a-methyl-1-oxooctahydro-1H-inden-4-yl]-3-oxopropanoyl-CoA + CoA <=> (3aS,4S,5R,7aS)-5-Hydroxy-7a-methyl-1-oxooctahydro-1H-indene-4-carboxyl-CoA + Acetyl-CoA (R13479, EC 2.3.1.16). Catalysed by acetyl-CoA acyltransferase: GT3921_04090, GT3921_05550, GT3921_12920.
  9-Carboxy-6-methyl-3,7-dioxononanoyl-CoA <=> 7-Carboxy-4-methyl-5-oxoheptanoyl-CoA. 9-Carboxy-6-methyl-3,7-dioxononanoyl-CoA + CoA <=> 7-Carboxy-4-methyl-5-oxoheptanoyl-CoA + Acetyl-CoA (R13483, EC 2.3.1.16). Catalysed by acetyl-CoA acyltransferase: GT3921_04090, GT3921_05550, GT3921_12920.

[Modules complete in this genome]
  Pentose phosphate pathway, non-oxidative phase, fructose-6P => ribose-5P (M00007)
  Assimilatory sulfate reduction, sulfate => H2S (M00176)
  Assimilatory nitrate reduction, nitrate => ammonia (M00531)
  Phosphate acetyltransferase-acetate kinase pathway, acetyl-CoA => acetate (M00579)

[Related pathways]
  Glycolysis / Gluconeogenesis; Citrate cycle (TCA cycle); Pentose phosphate pathway; Pentose and glucuronate interconversions; Fructose and mannose metabolism; Ascorbate and aldarate metabolism; Purine metabolism; Glycine, serine and threonine metabolism; Lysine biosynthesis; Lysine degradation; Tyrosine metabolism; Phenylalanine metabolism; Benzoate degradation; Inositol phosphate metabolism; Pyruvate metabolism; Chloroalkane and chloroalkene degradation; Naphthalene degradation; Aminobenzoate degradation; Glyoxylate and dicarboxylate metabolism; Styrene degradation; Methane metabolism; Carbon fixation by Calvin cycle; Other carbon fixation pathways; Vitamin B6 metabolism; Nicotinate and nicotinamide metabolism; Pinene, camphor and geraniol degradation; Nitrogen metabolism; Sulfur metabolism; Caprolactam degradation; Steroid degradation
